One subsystem of AGORA2 Escherichia coli 2720900, a genome-scale metabolic model of Escherichia coli 2720900, version 2.01: 4 reactions and 3 genes.

1. Dimethylallyltranstransferase, EC 2.5.1.1
   Dimethylallyl diphosphate + Isopentenyl diphosphate -> Geranyl diphosphate + Diphosphate  (cytosol)
   Genes: unknown genes and EC2720900_RS07565 and EC2720900_RS21805

2. Geranyltranstransferase, EC 2.5.1.10
   Geranyl diphosphate + Isopentenyl diphosphate -> Farnesyl diphosphate + Diphosphate  (cytosol)
   Genes: (EC2720900_RS21805 and EC2720900_RS07565 and unknown genes or EC2720900_RS21805

3. Farnesyltranstransferase, EC 2.5.1.29
   Farnesyl diphosphate + Isopentenyl diphosphate -> 2-trans,6-trans,10-trans-geranylgeranyl diphosphate(3-) + Diphosphate  (cytosol)
   Genes: EC2720900_RS07565

4. Farnesyltranstransferase (Trans, Trans, Cis-Geranylgeranyl Diphosphate-Generating), EC 2.5.1.-
   Farnesyl diphosphate + Isopentenyl diphosphate -> Diphosphate + trans,trans,cis-Geranylgeranyl diphosphate  (cytosol)
   Genes: EC2720900_RS23410

Genes: EC2720900_RS07565, EC2720900_RS21805, EC2720900_RS23410

Subsystem: Cholesterol metabolism